Galactose metabolism in Weissella paramesenteroides ATCC 33313
Subsystem of AGORA 1.03 Weissella paramesenteroides ATCC 33313, a genome-scale metabolic model of Weissella paramesenteroides ATCC 33313. It holds 6 reactions and 8 genes.

1. b-galactosidase, EC 3.2.1.108, 3.2.1.23
   H2O + Lactose → D-Galactose + D-glucose  (cytosol)
   Genes: 585506.3.peg.1536 or (585506.3.peg.472 and 585506.3.peg.473)

2. Galactokinase
   ATP + D-Galactose → ADP + (2R,3R,4S,5R,6R)-3,4,5-trihydroxy-6-(hydroxymethyl)oxan-2-yl phosphate + H+  (cytosol)
   Genes: 585506.3.peg.135

3. Galactose-1-Phosphate Uridylyltransferase, EC 2.7.7.10, 2.7.7.64
   (2R,3R,4S,5R,6R)-3,4,5-trihydroxy-6-(hydroxymethyl)oxan-2-yl phosphate + H+ + UTP ⇌ Diphosphate + UDP-D-galactose(2-)  (cytosol)
   Genes: 585506.3.peg.134

4. UDPglucose 4-Epimerase, EC 5.1.3.2
   UDPglucose ⇌ UDP-D-galactose(2-)  (cytosol)
   Genes: 585506.3.peg.1565 or 585506.3.peg.826

5. UDPglucose-Hexose-1-Phosphate Uridylyltransferase, EC 2.7.7.12
   (2R,3R,4S,5R,6R)-3,4,5-trihydroxy-6-(hydroxymethyl)oxan-2-yl phosphate + UDPglucose ⇌ D-Glucose 1-phosphate + UDP-D-galactose(2-)  (cytosol)

6. UTP-Glucose-1-Phosphate Uridylyltransferase
   D-Glucose 1-phosphate + H+ + UTP ⇌ Diphosphate + UDPglucose  (cytosol)
   Genes: 585506.3.peg.1641